factor 430 biosynthesis in an organism or community that the file does not name
Subsystem of 2775506928_genes (wtscott31/megasphaera-mjr8396c-gem), a genome-scale metabolic model of an organism or community that the file does not name. It holds 3 reactions and 1 gene.

1. S-Adenosyl-L-methionine:uroporphyrin-III C-methyltransferase, EC 2.1.1.107
   2 S-Adenosyl-L-methionine + UroporphyrinogenIII ⇌ H+ + 2 S-Adenosyl-homocysteine + Precorrin 2  (cytosol)
   Genes: 2776382226
   KEGG R03194; MetaNetX MNXR105137

2. S-adenosyl-L-methionine:uroporphyrinogen-III C-methyltransferase, EC 2.1.1.107
   S-Adenosyl-L-methionine + UroporphyrinogenIII ⇌ H+ + S-Adenosyl-homocysteine + Precorrin 1  (cytosol)
   Genes: 2776382226
   KEGG R07237; MetaNetX MNXR110922

3. S-adenosyl-L-methionine:precorrin-1 C-methyltransferase, EC 2.1.1.107
   S-Adenosyl-L-methionine + Precorrin 1 ⇌ S-Adenosyl-homocysteine + Precorrin 2  (cytosol)
   Genes: 2776382226
   KEGG R07238; MetaNetX MNXR110923